Purine catabolism in Salmonella enterica subsp enterica serovar Heidelberg str 41563
Subsystem of AGORA2 Salmonella enterica subsp enterica serovar Heidelberg str 41563, a genome-scale metabolic model of Salmonella enterica subsp enterica serovar Heidelberg str 41563, version 2.01. It holds 17 reactions and 22 genes.

reaction | equation | compartment | EC | gene rule | PMID
5AIZCDC: 5aizc decarboxylase | 5-amino-1-(5-phospho-D-ribosyl)imidazole-4-carboxylate + proton -> 5-amino-1-(5-phospho-D-ribosyl)imidazole + Carbon dioxide | cytosol | 4.1.1.21 | (SEEH1563_RS34625 and SEEH1563_RS34620) or SEEH1563_RS34620 or SEEH1563_RS34625 | -
5HISAH: 5-Hydroxyisourate amidohydrolase | 5-Hydroxyisourate + Water <-> 5-Hydroxy-2-oxo-4-ureido-2,5-dihydro-1H-imidazole-5-carboxylate + proton | cytosol | - | WP_000459930.1 or SEEH1563_RS45810 or WP_000126610.1 | -
ADA: Adenosine Deaminase | Adenosine + Water + proton -> Inosine + Ammonium | cytosol | 3.5.4.4 | WP_000565565.1 or SEEH1563_RS27580 | -
PUNP5: Purine-Nucleoside Phosphorylase (Inosine) | Inosine + hydrogenphosphate <-> Hypoxanthine + alpha-D-Ribose 1-phosphate | cytosol | 2.4.2.1, 2.4.2.15 | SEEH1563_RS30445 or SEEH1563_RS29390 or (WP_001119748.1 or WP_000224870.1) | -
PUNP6: Purine-Nucleoside Phosphorylase (Deoxyinosine) | Deoxyinosine + hydrogenphosphate <-> 2-Deoxy-D-ribose 1-phosphate + Hypoxanthine | cytosol | 2.4.2.1, 2.4.2.4 | SEEH1563_RS30445 or SEEH1563_RS29390 or (WP_000224870.1 or WP_001119748.1) | -
PUNP2: Purine-Nucleoside Phosphorylase (Deoxyadenosine) | 2-deoxyadenosine + hydrogenphosphate <-> 2-Deoxy-D-ribose 1-phosphate + Adenine | cytosol | 2.4.2.1 | SEEH1563_RS30445 or SEEH1563_RS29390 or (WP_001119748.1 or WP_000224870.1) | -
PUNP4: Purine-Nucleoside Phosphorylase (Deoxyguanosine) | Deoxyguanosine + hydrogenphosphate <-> 2-Deoxy-D-ribose 1-phosphate + Guanine | cytosol | 2.4.2.1, 2.4.2.4 | SEEH1563_RS30445 or SEEH1563_RS29390 or (WP_001119748.1 or WP_000224870.1) | -
GUAD: Guanine Deaminase | Guanine + Water + proton -> Ammonium + Xanthine | cytosol | 3.5.4.3 | WP_000565565.1 or SEEH1563_RS27580 | -
XPPTr: Xanthine phosphoribosyltransferase, reversible | Diphosphate + Xanthosine 5-phosphate <-> 5-Phospho-alpha-D-ribose 1-diphosphate + Xanthine | cytosol | 2.4.2.22, 2.4.2.8 | SEEH1563_RS44635 or SEEH1563_RS33290 or WP_001292018.1 | -
PUNP3: Purine-Nucleoside Phosphorylase (Guanosine) | Guanosine + hydrogenphosphate <-> Guanine + alpha-D-Ribose 1-phosphate | cytosol | 2.4.2.1, 2.4.2.15 | SEEH1563_RS30445 or SEEH1563_RS29390 or (WP_001119748.1 or WP_000224870.1) | -
PNSDOPRT: Purine nucleoside:orthophosphate ribosyltransferase | Nebularine + hydrogenphosphate <-> Purine + alpha-D-Ribose 1-phosphate | cytosol | - | WP_000224870.1 or WP_001119748.1 | -
ADNUC: adenosine hydrolase | Adenosine + Water -> Adenine + D-ribose | cytosol | 3.2.2.8 | SEEH1563_RS30830 | -
ALLTN: allantoinase | Allantoin + Water -> allantoate + proton | cytosol | 3.5.2.5 | SEEH1563_RS34570 | -
ALLTAH: Allantoate amidinohydrolase | allantoate + Water <-> (-)-Ureidoglycolate + Urea | cytosol | 3.5.3.4 | WP_000195682.1 | -
URDGLYCD: ureidoglycolate dehydrogenase | Nicotinamide adenine dinucleotide + (-)-Ureidoglycolate -> proton + Nicotinamide adenine dinucleotide - reduced + Oxalureate | cytosol | 1.1.1.154 | (SEEH1563_RS34595 or WP_000703872.1 or WP_000104231.1) or (SEEH1563_RS34595 or WP_000703872.1 or WP_000104231.1) | -
URDGLYCR: (S)-urdglyc[c]:nad[c]P+ oxidoreductase | Nicotinamide adenine dinucleotide phosphate + (-)-Ureidoglycolate <-> proton + Nicotinamide adenine dinucleotide phosphate - reduced + Oxalureate | cytosol | 1.1.1.154 | (WP_000104231.1 or SEEH1563_RS34595 or WP_000703872.1) or (WP_000703872.1 or SEEH1563_RS34595 or WP_000104231.1) | -
NTD11: 5-Nucleotidase (IMP) | Water + IMP -> Inosine + hydrogenphosphate | cytosol | 3.1.3.5, 3.1.3.99 | SEEH1563_RS32865 or SEEH1563_RS34430 | -